Cardiolipin Biosynthesis CL(14:0/i-14:0/i-17:0/24:0) (SMP0203233)

Organism: Homo sapiens
Category: Metabolic

Description
Cardiolipin (CL) is an important component of the inner mitochondrial membrane where it constitutes about 20% of the total lipid composition. It is essential for the optimal function of numerous enzymes that are involved in mitochondrial energy metabolism (Wikipedia). Cardiolipin biosynthesis occurs mainly in the mitochondria, but there also exists an alternative synthesis route for CDP-diacylglycerol that takes place in the endoplasmic reticulum. This second route may supplement this pathway. All membrane-localized enzymes are coloured dark green in the image. First, dihydroxyacetone phosphate (or glycerone phosphate) from glycolysis is used by the cytosolic enzyme glycerol-3-phosphate dehydrogenase [NAD(+)] to synthesize sn-glycerol 3-phosphate. Second, the mitochondrial outer membrane enzyme glycerol-3-phosphate acyltransferase esterifies an acyl-group to the sn-1 position of sn-glycerol 3-phosphate to form 1-acyl-sn-glycerol 3-phosphate (lysophosphatidic acid or LPA). Third, the enzyme 1-acyl-sn-glycerol-3-phosphate acyltransferase converts LPA into phosphatidic acid (PA or 1,2-diacyl-sn-glycerol 3-phosphate) by esterifying an acyl-group to the sn-2 position of the glycerol backbone. PA is then transferred to the inner mitochondrial membrane to continue cardiolipin synthesis. Fourth, magnesium-dependent phosphatidate cytidylyltransferase catalyzes the conversion of PA into CDP-diacylglycerol. Fifth, CDP-diacylglycerol--glycerol-3-phosphate 3-phosphatidyltransferase synthesizes phosphatidylglycerophosphate (PGP). Sixth, phosphatidylglycerophosphatase and protein-tyrosine phosphatase dephosphorylates PGP to form phosphatidylglycerol (PG). Last, cardiolipin synthase catalyzes the synthesis of cardiolipin by transferring a phosphatidyl group from a second CDP-diacylglycerol to PG. It requires a divalent metal cation cofactor.

References
PMID 16678169, PMID 21173190, PMID 22409430, PMID 18238778, PMID 24549054, PMID 7772607, PMID 14702039, PMID 17974005